heparan sulfate degradation in an organism or community that the file does not name
Subsystem of GCA_025147325.1 (dienerlab/2026_strain_course), a genome-scale metabolic model of an organism or community that the file does not name. It holds 4 reactions and 9 genes.

- H2O + N-Sulfo-D-glucosamine → Sulfate + GLUM in the cytosol. N-Sulfo-D-glucosamine sulfohydrolase (EC 3.10.1.1), encoded by CP102262_1_1010 or CP102262_1_1221 or CP102262_1_1503 or CP102262_1_3393 or CP102262_1_851.
- H2O + 3-D-Glucuronosyl-N2,6-disulfo-beta-D-glucosamine → Glucuronate + N2,6-Disulfo-D-glucosamine in the cytosol. 3-D-Glucuronosyl-N2,6-disulfo-beta-D-glucosamine glucuronohydrolase (EC 3.2.1.56), encoded by CP102262_1_1223 or CP102262_1_3377 or CP102262_1_3386 or CP102262_1_767.
- H2O + N-Sulfo-D-glucosamine → Sulfate + beta-D-Glucosamine in the cytosol. N-Sulfo-D-glucosamine sulfohydrolase (EC 3.10.1.1), encoded by CP102262_1_1010 or CP102262_1_1221 or CP102262_1_1503 or CP102262_1_3393 or CP102262_1_851.
- H2O + 3-D-Glucuronosyl-N2,6-disulfo-beta-D-glucosamine → N2,6-Disulfo-D-glucosamine + beta-D-Glucuronic acid in the cytosol. 3-D-Glucuronosyl-N2,6-disulfo-beta-D-glucosamine glucuronohydrolase (EC 3.2.1.56), encoded by CP102262_1_1223 or CP102262_1_3377 or CP102262_1_3386 or CP102262_1_767.

Genes: CP102262_1_1010, CP102262_1_1221, CP102262_1_1503, CP102262_1_3393, CP102262_1_851, CP102262_1_1223, CP102262_1_3377, CP102262_1_3386, CP102262_1_767